filtered-Reactions.tbl (DriesClose/Validation-PaRMMoSaHN): L-valine degradation II
Organism: an organism or community that the file does not name
20 reactions and 6 genes.

- NAD + Ethanol ⇌ H+ + NADH + Acetaldehyde in the cytosol. Ethanol:NAD+ oxidoreductase (EC 1.1.1.1), encoded by KMAKEL_11665.
- NAD + Glycerol ⇌ H+ + NADH + D-Glyceraldehyde in the cytosol. Glycerol:NAD+ oxidoreductase (EC 1.1.1.1), encoded by KMAKEL_11665.
- 2-Oxoglutarate + L-Leucine ⇌ L-Glutamate + 4MOP in the cytosol. L-Leucine:2-oxoglutarate aminotransferase (EC 2.6.1.42), encoded by KMAKEL_03075.
- 2-Oxoglutarate + L-Valine ⇌ L-Glutamate + 3-Methyl-2-oxobutanoate in the cytosol. L-Valine:2-oxoglutarate aminotransferase (EC 2.6.1.42), encoded by KMAKEL_03075.
- 2-Oxoglutarate + L-Isoleucine ⇌ L-Glutamate + 3MOP in the cytosol. L-Isoleucine:2-oxoglutarate aminotransferase (EC 2.6.1.42), encoded by KMAKEL_03075.
- NAD + Retinol ⇌ H+ + NADH + Retinal in the cytosol. Retinol:NAD+ oxidoreductase (EC 1.1.1.1), encoded by KMAKEL_11665.
- H+ + NADH + Propanal ⇌ NAD + Optal in the cytosol. Propane-1,3-diol:NAD+ 1-oxidoreductase (EC 1.1.1.1), encoded by KMAKEL_07150 or KMAKEL_11665 or KMAKEL_13690 or KMAKEL_18435 or KMAKEL_18440.
- NAD + 2-phenylethanol ⇌ H+ + NADH + alpha-Tolualdehyde in the cytosol. Phenylethylalcohol:NAD+ oxidoreductase (EC 1.1.1.1), encoded by KMAKEL_11665.
- NAD + Tyrosol ⇌ H+ + NADH + 4-Hydroxyphenylacetaldehyde in the cytosol. 4-Hydroxyphenylethanol:NAD+ oxidoreductase (EC 1.1.1.1), encoded by KMAKEL_11665.
- NAD + 5beta-Cholestane-3alpha,7alpha,26-triol ⇌ H+ + NADH + 3alpha,7alpha-Dihydroxy-5beta-cholestan-26-al in the cytosol. rxn03282 (EC 1.1.1.1), encoded by KMAKEL_11665.
- NAD + 3,4-Dihydroxyphenylethyleneglycol ⇌ H+ + NADH + 3,4-Dihydroxymandelaldehyde in the cytosol. 3,4-Dihydroxyphenylethyleneglycol:NAD+ oxidoreductase (EC 1.1.1.1), encoded by KMAKEL_11665.
- NAD + Isoamyl alcohol ⇌ H+ + NADH + 3-Methylbutanal in the cytosol. 3-Methylbutanol:NAD(P) oxidoreductase (EC 1.1.1.1), encoded by KMAKEL_11665.
- NAD + 1-Naphthalenemethanol ⇌ H+ + NADH + 1-Naphthaldehyde in the cytosol. 1-hydroxymethylnaphthalene:NAD+ oxidoreductase (EC 1.1.1.1), encoded by KMAKEL_11665.
- NAD + (2-Naphthyl)methanol ⇌ H+ + NADH + 2-Naphthaldehyde in the cytosol. (2-naphthyl)methanol:NAD+ oxidoreductase (EC 1.1.1.1), encoded by KMAKEL_11665.
- H+ + NADH + Chloral hydrate → H2O + NAD + Trichloroethanol in the cytosol. Trichloroethanol:NAD+ oxidoreductase (EC 1.1.1.1), encoded by KMAKEL_11665.
- H+ + NADH + Aldophosphamide ⇌ NAD + Alcophosphamide in the cytosol. alcophosphamide:NAD+ oxidoreductase (EC 1.1.1.1), encoded by KMAKEL_11665.
- NAD + 2-Phenyl-1,3-propanediol monocarbamate ⇌ H+ + NADH + 3-Carbamoyl-2-phenylpropionaldehyde in the cytosol. 2-phenyl-1,3-propanediol monocarbamate:NAD+ oxidoreductase (EC 1.1.1.1), encoded by KMAKEL_11665.
- NAD + 4-Hydroxy-5-phenyltetrahydro-1,3-oxazin-2-one ⇌ H+ + NADH + 5-Phenyl-1,3-oxazinane-2,4-dione in the cytosol. 4-hydroxy-5-phenyltetrahydro-1,3-oxazin-2-one:NAD+ oxidoreductase (EC 1.1.1.1), encoded by KMAKEL_11665.
- NAD + trans-3-Chloro-2-propene-1-ol ⇌ H+ + NADH + 3-Chloroallyl aldehyde in the cytosol. trans-3-Chloro-2-propene-1-ol:NAD+ oxidoreductase (EC 1.1.1.1), encoded by KMAKEL_11665.
- NAD + cis-3-Chloro-2-propene-1-ol ⇌ H+ + NADH + cis-3-Chloroallyl aldehyde in the cytosol. cis-3-Chloro-2-propene-1-ol:NAD+ oxidoreductase (EC 1.1.1.1), encoded by KMAKEL_11665.

Genes: KMAKEL_11665, KMAKEL_03075, KMAKEL_07150, KMAKEL_13690, KMAKEL_18435, KMAKEL_18440